Histidine metabolism in Salmonella enterica subsp. enterica serovar Typhimurium str. LT2
Subsystem of Salmonella_enterica_subsp._enterica_serovar_Typhimurium_str._LT2_SEED_model (yw595/SEED), a genome-scale metabolic model of Salmonella enterica subsp. enterica serovar Typhimurium str. LT2. It holds 16 reactions and 15 genes.
The model file names no subsystems; reactions are grouped by the subsystem or pathway that their identifiers have in BiGG, VMH, KEGG or MetaCyc, so a group may be only a fragment of its pathway.

1. L-Histidinol-phosphate phosphohydrolase, EC 3.1.3.15
   H2O + L-histidinol-phosphate → Phosphate + H+ + L-Histidinol  (cytosol)
   Genes: peg.2196

2. L-Histidinol:NAD+ oxidoreductase, EC 1.1.1.23
   NAD + L-Histidinol ⇌ NADH + H+ + L-Histidinal  (cytosol)
   Genes: peg.2194

3. L-Histidinal:NAD+ oxidoreductase, EC 1.1.1.23
   H2O + NAD + L-Histidinal ⇌ NADH + 2 H+ + L-Histidine  (cytosol)
   Genes: peg.2194

4. L-Histidine ammonia-lyase, EC 4.3.1.3
   L-Histidine → NH3 + Urocanate  (cytosol)
   Genes: peg.825

5. 4,5-Dihydro-4-oxo-5-imidazolepropanoate hydro-lyase, EC 4.2.1.49
   4-Imidazolone-5-propanoate ⇌ H2O + Urocanate  (cytosol)
   Genes: peg.823 and peg.824

6. Imidazole acetaldehyde:NAD+ oxidoreductase, EC 1.2.1.3
   H2O + NAD + Imidazole acetaldehyde ⇌ NADH + 2 H+ + 4-Imidazoleacetate  (cytosol)
   Genes: peg.3315

7. 4-imidazolone-5-propanoate amidohydrolase, EC 3.5.2.7
   H2O + 4-Imidazolone-5-propanoate → N-Formimino-L-glutamate  (cytosol)
   Genes: peg.820

8. N-Formimino-L-glutamate iminohydrolase, EC 3.5.3.13
   H2O + N-Formimino-L-glutamate ⇌ NH3 + N-Formyl-L-glutamate  (cytosol)
   Genes: AUTOCOMPLETION

9. 5-Amino-2-oxopentanoate:2-oxoglutarate aminotransferase, EC 2.6.1.9
   2-Oxoglutarate + L-histidinol-phosphate ⇌ L-Glutamate + imidazole acetol-phosphate  (cytosol)
   Genes: peg.2195

10. N-Formimino-L-glutamate formiminohydrolase, EC 3.5.3.8
   L-Glutamate + Formamide → H2O + N-Formimino-L-glutamate  (cytosol)
   Genes: peg.821

11. 1-(5-Phospho-D-ribosyl)-ATP:pyrophosphate phosphoribosyl-transferase, EC 2.4.2.17
   ATP + PRPP → PPi + Phosphoribosyl-ATP  (cytosol)
   Genes: peg.2193

12. Phosphoribosyl-ATP pyrophosphohydrolase, EC 3.6.1.31
   H2O + Phosphoribosyl-ATP → PPi + Phosphoribosyl-AMP  (cytosol)
   Genes: peg.2200

13. 1-(5-phospho-D-ribosyl)-AMP 1,6-hydrolase, EC 3.5.4.19
   H2O + Phosphoribosyl-AMP ⇌ phosphoribosylformiminoaicar-phosphate  (cytosol)
   Genes: peg.2200

14. N-(5'-Phospho-D-ribosylformimino)-5-amino-1-, EC 5.3.1.16
   phosphoribosylformiminoaicar-phosphate ⇌ phosphoribulosylformimino-AICAR-phosphate  (cytosol)
   Genes: peg.2198

15. Imidazole-glycerol-3-phosphate synthase, EC 2.4.2.-, 4.1.3.-, 4.3.2.10
   L-Glutamine + phosphoribulosylformimino-AICAR-phosphate → L-Glutamate + H+ + D-erythro-imidazol-glycerol-phosphate + AICAR  (cytosol)
   Genes: peg.2197 and peg.2199

16. D-erythro-1-(Imidazol-4-yl)glycerol 3-phosphate hydro-lyase, EC 4.2.1.19
   D-erythro-imidazol-glycerol-phosphate → H2O + imidazole acetol-phosphate  (cytosol)
   Genes: peg.2196

Genes: peg.2196, peg.3315, peg.2194, peg.2200, peg.2198, peg.821, peg.820, peg.823, peg.824, peg.2195, peg.825, peg.2193, peg.2197, peg.2199, AUTOCOMPLETION